# Pentose and glucuronate interconversions - Actinomyces sp. HMT 175
KEGG pathway achn00040
Organism: Actinomyces sp. HMT 175 (Prokaryotes > Bacteria > Actinomycetota > Actinomyces)
Genes are placed on KEGG's reference pathway by orthology. The organism may not use every step.
Only part of this genome's gene assignments is listed here.
Class: Metabolism > Carbohydrate metabolism

[Reactions]
- D-Ribulose 5-phosphate <=> D-Xylulose 5-phosphate (R01529, EC 5.1.3.1). Catalysed by ribulose-phosphate 3-epimerase: rpe (JJJ14_06515).
